One subsystem of AGORA 1.03 Pseudomonas aeruginosa NCGM2.S1, a genome-scale metabolic model of Pseudomonas aeruginosa NCGM2.S1: 13 reactions and 14 genes.

1. carbamate hydro-lyase
   Cyanate + H2O => Carbamate  (cytosol)
   Genes: 1089456.5.peg.3007

2. Nitrogen:(NAD) oxidoreductase (N2O-forming)
   H+ + Nitrous oxide + NADH => H2O + Nitrogen + NAD+  (cytosol)
   Genes: 1089456.5.peg.4509

3. Cytochrome cd1 nitrite reductase (EC:1.7.2.1)
   Ferricytochrome c + H2O + Nitric oxide <=> Ferrocytochrome C + 2 H+ + Nitrite  (cytosol)
   Genes: 1089456.5.peg.5654

4. Respiratory nitrate reductase, periplasmic (Menaquinol)
   Menaquinol 8 [cytosol] + Nitrate [extracellular space] => H2O [extracellular space] + Menaquinone 8 [cytosol] + Nitrite [extracellular space]

5. NO-forming nitrite reductase, copper containing (Menaquinol)
   2 H+ [extracellular space] + Menaquinol 8 [cytosol] + 2 Nitrite [extracellular space] => 2 H2O [extracellular space] + Menaquinone 8 [cytosol] + 2 Nitric oxide [extracellular space]

6. Nitric oxide reductase (Menaquinol)
   2 Nitric oxide [extracellular space] + Ubiquinol-8 [cytosol] => H2O [extracellular space] + Nitrous oxide [extracellular space] + Ubiquinone-8 [cytosol]

7. nitric oxide dioxygenase, EC 1.14.12.17
   NADH + 2 Nitric oxide + 2 O2 => H+ + NAD+ + 2 Nitrate  (cytosol)
   Genes: 1089456.5.peg.3671

8. Nitrate reductase (Ubiquinol-8)
   2 H+ [cytosol] + Nitrate [cytosol] + Ubiquinol-8 [cytosol] => H2O [cytosol] + 2 H+ [extracellular space] + Nitrite [cytosol] + Ubiquinone-8 [cytosol]
   Genes: (1089456.5.peg.5045 and 1089456.5.peg.5042 and 1089456.5.peg.5044 and 1089456.5.peg.5043) or 1089456.5.peg.2029 or (1089456.5.peg.2027 and 1089456.5.peg.2028) or 1089456.5.peg.2663

9. Nitrate reductase (Menaquinol-8)
   2 H+ [cytosol] + Menaquinol 8 [cytosol] + Nitrate [cytosol] => H2O [cytosol] + 2 H+ [extracellular space] + Menaquinone 8 [cytosol] + Nitrite [cytosol]
   Genes: (1089456.5.peg.5045 and 1089456.5.peg.5042 and 1089456.5.peg.5044 and 1089456.5.peg.5043) or 1089456.5.peg.2029 or 1089456.5.peg.2665 or 1089456.5.peg.2663

10. nitrate reductase NADH
   H+ + NADH + Nitrate => H2O + NAD+ + Nitrite  (cytosol)

11. nitrate reductase NADPH
   H+ + NADPH + Nitrate => H2O + NADP+ + Nitrite  (cytosol)

12. nitric oxide dioxygenase, EC 1.14.12.17
   NADPH + 2 Nitric oxide + 2 O2 => H+ + NADP+ + 2 Nitrate  (cytosol)
   Genes: 1089456.5.peg.3671

13. Ureidoglycolate hydrolase, EC 3.5.1.116, 3.5.3.19
   H2O + 2 H+ + (-)-Ureidoglycolate => CO2 + glyoxylate + 2 Ammonium  (cytosol)
   Genes: 1089456.5.peg.2380

Subsystem: Nitrogen metabolism